AGORA2 Streptococcus mutans 2VS1: Vitamin B2 metabolism
Organism: Streptococcus mutans 2VS1
6 reactions and 11 genes.

1. Ferroxidase (FERO), EC 1.16.3.1
   4 Fe2+ + 4 H+ + O2 => 4 Fe3+ + 2 H2O  (cytosol)
   Genes: SMU41_RS06475

2. GTP diphosphokinase (GTPDPK), EC 2.7.6.5
   ATP + GTP => AMP + Guanosine 3-diphosphate 5-triphosphate + H+  (cytosol)
   Genes: SMU41_RS08040 or (SMU41_RS01885 or yjbM [WP_002262292.1] or SMU41_RS09085 or WP_002262356.1)

3. 5-Nucleotidase (dTMP) (NTD5_a), EC 3.1.3.35, 3.1.3.5, 3.1.3.89
   H2O + NMN => phosphate + N-Ribosylnicotinamide  (cytosol)
   Genes: SMU41_RS01820

4. Riboflavin Kinase (RBFK), EC 2.7.1.26
   ATP + Riboflavin => ADP + FMN + H+  (cytosol)
   Genes: 857144.3.1156_19_17.peg

5. FMN Adenylyltransferase (FMNAT), EC 2.7.7.2
   ATP + FMN + H+ => FAD + Diphosphate  (cytosol)
   Genes: 857144.3.1156_19_17.peg

6. FMN reductase (FMNRx), EC 1.5.1.29
   FMN + H+ + NADH => Reduced FMN + NAD+  (cytosol)
   Genes: WP_002276994.1 or I6L88_RS03975 [WP_002262251.1] or WP_002277547.1

Genes: SMU41_RS06475, 857144.3.1156_19_17.peg, WP_002276994.1, I6L88_RS03975, WP_002277547.1, SMU41_RS08040, SMU41_RS01885, yjbM, SMU41_RS09085, WP_002262356.1, SMU41_RS01820